Phospholipid Biosynthesis CL(18:1(9Z)/16:1(9Z)/16:1(9Z)/19:0cycw7) (SMP0121937, PW123245)

Organism: Pseudomonas aeruginosa
Category: Metabolic
Propagated by homology from PW001612

Description:
Phospholipids are membrane components in P. aeruginosa. All phospholipids contain sn-glycerol-3-phosphate esterified with fatty acids at the sn-1 and sn-2 positions. The reaction starts from a glycerone phosphate (dihydroxyacetone phosphate) produced in glycolysis. The glycerone phosphate is transformed into an sn-glycerol 3-phosphate (glycerol 3 phosphate) by NADPH-driven glycerol-3-phosphate dehydrogenase. sn-Glycerol 3-phosphate is transformed to a 1-acyl-sn-glycerol 3-phosphate (lysophosphatidic acid). This can be achieved by an sn-glycerol-3-phosphate acyltransferase that interacts either with a long-chain acyl-CoA or with an acyl-[acp]. The 1-acyl-sn-glycerol 3-phosphate is transformed into a 1,2-diacyl-sn-glycerol 3-phosphate (phosphatidic acid) through a 1-acylglycerol-3-phosphate O-acyltransferase. This compound is then converted into a CPD-diacylglycerol through a CTP phosphatidate cytididyltransferase. CPD-diacylglycerol can be transformed either into an L-1-phosphatidylserine or an L-1-phosphatidylglycerol-phosphate through a phosphatidylserine synthase or a phosphatidylglycerophosphate synthase, respectively. The L-1-phosphatidylserine transforms into L-1-phosphatidylethanolamine through a phosphatidylserine decarboxylase. On the other hand, L-1-phosphatidylglycerol-phosphate gets transformed into an L-1-phosphatidyl-glycerol through a phosphatidylglycerophosphatase. These 2 products combine to produce a cardiolipin and an ethanolamine. The L-1 phosphatidyl-glycerol can also interact with cardiolipin synthase resulting in a glycerol and a cardiolipin.

Proteins:
Cardiolipin synthase A (clsA, B7V5T6); acyl-[acp]; Phosphatidylserine decarboxylase proenzyme (psd, A6VD70); Glycerol-3-phosphate acyltransferase (plsB, B7V2U0)

Metabolites:
CDP-DG(16:1(9Z)/19:0cycw7); CDP-DG(18:1(9Z)/16:1(9Z)); CL(18:1(9Z)/16:1(9Z)/16:1(9Z)/19:0cycw7); Carbon dioxide; Coenzyme A; Cytidine monophosphate; Cytidine triphosphate; Dihydroxyacetone phosphate; Ethanolamine; Glycerol; Glycerol 3-phosphate; Hydrogen Ion; L-Serine; LPA(18:1(9Z)/0:0); NADP; NADPH; Oleoyl-CoA; PA(18:1(9Z)/16:1(9Z)); PE(18:1(9Z)/16:1(9Z)); PG(16:1(9Z)/19:0cycw7); PG(18:1(9Z)/16:1(9Z)); PGP(16:1(9Z)/19:0cycw7); PS(18:1(9Z)/16:1(9Z)); Palmitoleyl-CoA; Phosphate; Pyrophosphate; Water; a holo-[acyl-carrier protein]

Reactions:
1. Dihydroxyacetone phosphate + Hydrogen Ion + NADPH => NADP + Glycerol 3-phosphate; enzyme: glycerol-3-phosphate dehydrogenase (aerobic); EC 1.1.1.94
2. CDP-DG(16:1(9Z)/19:0cycw7) + Glycerol 3-phosphate => Cytidine monophosphate + PGP(16:1(9Z)/19:0cycw7) + Hydrogen Ion; EC 2.7.8.5
3. PGP(16:1(9Z)/19:0cycw7) + Water => PG(16:1(9Z)/19:0cycw7) + Phosphate; enzyme: phosphatidylglycerophosphatase
4. PG(16:1(9Z)/19:0cycw7) + PG(18:1(9Z)/16:1(9Z)) => Glycerol + CL(18:1(9Z)/16:1(9Z)/16:1(9Z)/19:0cycw7); enzyme: cardiolipin synthase (clsA); EC 2.7.8.-
5. acyl-[acp] + Glycerol 3-phosphate => a holo-[acyl-carrier protein] + LPA(18:1(9Z)/0:0); enzyme: Glycerol-3-phosphate acyltransferase (plsB); EC 2.3.1.15
6. LPA(18:1(9Z)/0:0) + acyl-[acp] => a holo-[acyl-carrier protein] + PA(18:1(9Z)/16:1(9Z)); EC 2.3.1.51
7. PA(18:1(9Z)/16:1(9Z)) + Cytidine triphosphate + Hydrogen Ion => CDP-DG(18:1(9Z)/16:1(9Z)) + Pyrophosphate
8. L-Serine + CDP-DG(18:1(9Z)/16:1(9Z)) => Cytidine monophosphate + Hydrogen Ion + PS(18:1(9Z)/16:1(9Z))
9. Hydrogen Ion + PS(18:1(9Z)/16:1(9Z)) => PE(18:1(9Z)/16:1(9Z)) + Carbon dioxide; enzyme: Phosphatidylserine decarboxylase proenzyme (psd)
10. PG(16:1(9Z)/19:0cycw7) + PE(18:1(9Z)/16:1(9Z)) => Ethanolamine + CL(18:1(9Z)/16:1(9Z)/16:1(9Z)/19:0cycw7)
11. LPA(18:1(9Z)/0:0) + Palmitoleyl-CoA => Coenzyme A + PA(18:1(9Z)/16:1(9Z))
12. Oleoyl-CoA + Glycerol 3-phosphate => Coenzyme A + LPA(18:1(9Z)/0:0); enzyme: Glycerol-3-phosphate acyltransferase (plsB)

Linked pathways:
Glycolysis and Pyruvate Dehydrogenase (SMP0000807) via Dihydroxyacetone phosphate